431947.7 (emmamglass/Bacterial_Pathogens_GENRE_Database): Primary bile acid biosynthesis
Organism: Porphyromonas gingivalis ATCC 33277
5 reactions and 1 gene.
The model file names no subsystems; reactions are grouped by the subsystem or pathway that their identifiers have in BiGG, VMH, KEGG or MetaCyc, so a group may be only a fragment of its pathway.
The model names genes by KEGG entries, such as pcre:NCTC12858_01299. These are probably homologs, not this organism's own genes.

1. cholest-5-ene-3beta,7alpha,25-triol:NAD+ 3-oxidoreductase (rxn13980_c), EC 1.1.1.181
   7alpha,25-Dihydroxycholesterol + NAD ⇌ 7alpha,25-Dihydroxy-4-cholesten-3-one + NADH + H+  (cytosol)
   Genes: pcre:NCTC12858_01299

2. 3beta-hydroxy-delta5-C27-steroid oxidoreductase (rxn16862_c), EC 1.1.1.181
   7alpha-Hydroxycholesterol + NAD ⇌ 7alpha-Hydroxycholest-4-en-3-one + NADH + H+  (cytosol)
   Genes: pcre:NCTC12858_01299

3. 3beta,7alpha-dihydroxy-5-cholestenoate:NAD+ 3-oxidoreductase (rxn14049_c), EC 1.1.1.181
   3beta,7alpha-Dihydroxy-5-cholestenoate + NAD ⇌ 7alpha-Hydroxy-3-oxo-4-cholestenoate + NADH + H+  (cytosol)
   Genes: pcre:NCTC12858_01299

4. 7alpha,27-dihydroxycholesterol:NAD+ 3-oxidoreductase (rxn14174_c), EC 1.1.1.181
   7alpha,27-Dihydroxycholesterol + NAD ⇌ 7alpha,26-Dihydroxy-4-cholesten-3-one + NADH + H+  (cytosol)
   Genes: pcre:NCTC12858_01299

5. (24S)-cholest-5-ene-3beta,7alpha,24-triol:NAD+ 3-oxidoreductase (rxn14319_c), EC 1.1.1.181
   (24S)-Cholest-5-ene-3beta,7alpha,24-triol + NAD ⇌ 7alpha,24-Dihydroxy-4-cholesten-3-one + NADH + H+  (cytosol)
   Genes: pcre:NCTC12858_01299